One subsystem of AGORA2 Escherichia coli O104 H4 str C236 11, a genome-scale metabolic model of Escherichia coli O104 H4 str C236 11, version 2.01: 39 reactions and 36 genes.

- CMP + 2 proton + Plasmenylethanolamine <=> 1-Alkenyl-2-acylglycerol + CDP-ethanolamine(1-) in the cytosol. R07384, encoded by EUBG_RS23290 or WP_000964131.1.
- Ethanolamine => Acetaldehyde + Ammonium in the cytosol. Ethanolamine ammonia-lyase (EC 4.3.1.7), encoded by EUBG_RS09865 or (EUBG_RS09870 or WP_000372364.1) or (WP_000423729.1 or EUBG_RS17260).
- Ethanolamine + hydrogenphosphate => (2-Aminoethyl)phosphonate + Hydrogen peroxide in the cytosol. Ethanolamine phosphorylase (EC 4.99.1.-), encoded by EUBG_RS05045.
- Acetyl-CoA + D-Glucosamine 1-phosphate => N-Acetyl-D-glucosamine 1-phosphate + Coenzyme A + proton in the cytosol. glucosamine-1-phosphate N-acetyltransferase (EC 2.3.1.157), encoded by 1048256.3.4761_5_4.peg.
- ATP + Ammonium + Undecaprenyl-diphospho-N-acetylmuramoyl-(N-acetylglucosamine)-L-alanyl-D-glutamyl-L-lysyl-D-alanyl-D-alanine => ADP + proton + hydrogenphosphate + Undecaprenyl-diphospho-N-acetylmuramoyl-(N-acetylglucosamine)-L-alanyl-D-glutaminyl-L-lysyl-D-alanyl-D-alanine in the cytosol. glutamine synthetase (uaaAgld) (EC 6.3.1.2), encoded by EUBG_RS02125.
- 3-hydroxyadipyl-CoA + Nicotinamide adenine dinucleotide => 2 proton + Nicotinamide adenine dinucleotide - reduced + 3-Oxoadipyl-CoA in the cytosol. 3-hydroxybutyryl-CoA dehydrogenase (EC 1.1.1.157), no gene assigned.
- Glycerol 3-phosphate + fa6coa,Iso-C16:0 CoA Isohexadecanoyl-CoA <=> 1-hexadecanoyl-sn-glycerol 3-phosphate + Coenzyme A in the cytosol. Hexadecanoyl(palmitoyl)-glycerol-3-phosphate O-acyltransferase, encoded by (EUBG_RS01255 or WP_001272796.1) or (EUBG_RS06475 and EUBG_RS17465).
- D-Glucosamine 1-phosphate <=> D-Glucosamine 6-phosphate in the cytosol. phosphoglucosamine mutase (EC 5.4.2.10), encoded by 1048256.3.4113_3.peg.
- Glycerol 3-phosphate + Stearoyl-CoA (n-C18:0CoA) => 1-octadecanoyl-sn-glycerol 3-phosphate + Coenzyme A in the cytosol. Stearoyl-glycerol-3-phosphate O-acyltransferase, encoded by (WP_001272796.1 or EUBG_RS01255) or (EUBG_RS17465 and EUBG_RS06475).
- Glycerol 3-phosphate + Tetradecanoyl-CoA (n-C14:0CoA) <=> 1-tetradecanoyl-sn-glycerol 3-phosphate + Coenzyme A in the cytosol. Tetradecanoyl-CoA(myristoyl)-glycerol-3-phosphate O-acyltransferase, encoded by (WP_001272796.1 or EUBG_RS01255) or (EUBG_RS17465 and EUBG_RS06475).
- dTDP-4-dehydro-6-deoxy-alpha-D-glucose(2-) + L-glutamate => 2-Oxoglutarate + dTDP-4-amino-4,6-dideoxy-D-galactose in the cytosol. dTDP-4-amino-4,6-dideoxy-D-glucose transaminase (EC 2.6.1.59), encoded by EUBG_RS02505.
- Acetyl-CoA + dTDP-4-amino-4,6-dideoxy-D-galactose => Coenzyme A + dTDP-4-acetamido-4,6-dideoxy-D-galactose + proton in the cytosol. dTDP-4-amino-4,6-dideoxy-D-glucose acetyltransferase (EC 2.3.1.210), encoded by EUBG_RS02510.
- dTDP-4-dehydro-6-deoxy-alpha-D-glucose(2-) => dTDP-4-dehydro-6-deoxy-L-mannose(2-) in the cytosol. DTDP-4-Dehydrorhamnose 3, 5-Epimerase (EC 5.1.3.13), no gene assigned.
- Myristoyllipoteichoic acid (n=24), linked, unsubstituted + 24 UDP-N-acetyl-alpha-D-glucosamine(2-) <=> 24 proton + Myristoyllipoteichoic acid (n=24), linked, N-acetyl-D-glucosamine + 24 UDP in the cytosol. myristoyl-lipoteichoic acid synthesis (n=24), linked, N-acetylglucosamine substituted (EC 2.7.8.-), encoded by EUBG_RS02540.
- Palmitoyllipoteichoic acid (n=24), linked, unsubstituted + 24 UDP-N-acetyl-alpha-D-glucosamine(2-) <=> 24 proton + Palmitoyllipoteichoic acid (n=24), linked, N-acetyl-D-glucosamine + 24 UDP in the cytosol. palmitoyl-lipoteichoic acid synthesis (n=24), linked, N-acetylglucosamine substituted (EC 2.7.8.-), encoded by EUBG_RS02540.
- Stearoyllipoteichoic acid (n=24), linked, unsubstituted + 24 UDP-N-acetyl-alpha-D-glucosamine(2-) <=> 24 proton + Stearoyllipoteichoic acid (n=24), linked, N-acetyl-D-glucosamine + 24 UDP in the cytosol. stearoyl-lipoteichoic acid synthesis (n=24), linked, N-acetylglucosamine substituted (EC 2.7.8.-), encoded by EUBG_RS02540.
- Anteisopentadecanoyllipoteichoic acid (n=24), linked, unsubstituted + 24 UDP-N-acetyl-alpha-D-glucosamine(2-) <=> Anteisopentadecanoyllipoteichoic acid (n=24), linked, N-acetyl-D-glucosamine + 24 proton + 24 UDP in the cytosol. anteisopentadecanoyl-lipoteichoic acid synthesis (n=24), linked, N-acetylglucosamine substituted (EC 2.7.8.-), encoded by EUBG_RS02540.
- Anteisoheptadecanoyllipoteichoic acid (n=24), linked, unsubstituted + 24 UDP-N-acetyl-alpha-D-glucosamine(2-) <=> Anteisoheptadecanoyllipoteichoic acid (n=24), linked, N-acetyl-D-glucosamine + 24 proton + 24 UDP in the cytosol. anteisoheptadecanoyl-lipoteichoic acid synthesis (n=24), linked, N-acetylglucosamine substituted (EC 2.7.8.-), encoded by EUBG_RS02540.
- Isotetradecanoyllipoteichoic acid (n=24), linked, unsubstituted + 24 UDP-N-acetyl-alpha-D-glucosamine(2-) <=> 24 proton + Isotetradecanoyllipoteichoic acid (n=24), linked, N-acetyl-D-glucosamine + 24 UDP in the cytosol. isotetradecanoyl-lipoteichoic acid synthesis (n=24), linked, N-acetylglucosamine substituted (EC 2.7.8.-), encoded by EUBG_RS02540.
- Isopentadecanoyllipoteichoic acid (n=24), linked, unsubstituted + 24 UDP-N-acetyl-alpha-D-glucosamine(2-) <=> 24 proton + Isopentadecanoyllipoteichoic acid (n=24), linked, N-acetyl-D-glucosamine + 24 UDP in the cytosol. isopentadecanoyl-lipoteichoic acid synthesis (n=24), linked, N-acetylglucosamine substituted (EC 2.7.8.-), encoded by EUBG_RS02540.
- Isohexadecanoyllipoteichoic acid (n=24), linked, unsubstituted + 24 UDP-N-acetyl-alpha-D-glucosamine(2-) <=> 24 proton + Isohexadecanoyllipoteichoic acid (n=24), linked, N-acetyl-D-glucosamine + 24 UDP in the cytosol. isohexadecanoyl-lipoteichoic acid synthesis (n=24), linked, N-acetylglucosamine substituted (EC 2.7.8.-), encoded by EUBG_RS02540.
- Isoheptadecanoyllipoteichoic acid (n=24), linked, unsubstituted + 24 UDP-N-acetyl-alpha-D-glucosamine(2-) <=> 24 proton + Isoheptadecanoyllipoteichoic acid (n=24), linked, N-acetyl-D-glucosamine + 24 UDP in the cytosol. isoheptadecanoyl-lipoteichoic acid synthesis (n=24), linked, N-acetylglucosamine substituted (EC 2.7.8.-), encoded by EUBG_RS02540.
- proton + Nicotinamide adenine dinucleotide phosphate - reduced + UDP-N-acetyl-3-O-(1-carboxyvinyl)-D-glucosamine => Nicotinamide adenine dinucleotide phosphate + UDP-N-acetylmuramate in the cytosol. UDP-N-acetylenolpyruvoylglucosamine reductase (EC 1.1.1.158), encoded by WP_001016695.1 or EUBG_RS01595.
- L-alanine + ATP + UDP-N-acetylmuramate => ADP + proton + hydrogenphosphate + UDP-N-acetylmuramoyl-L-alanine in the cytosol. UDP-N-acetylmuramoyl-L-alanine synthetase (EC 6.3.2.8), encoded by EUBG_RS23270 or (WP_000919231.1 or WP_000044868.1).
- ATP + D-Glutamate + UDP-N-acetylmuramoyl-L-alanine => ADP + proton + hydrogenphosphate + UDP-N-acetylmuramoyl-L-alanyl-D-glutamate in the cytosol. UDP-N-acetylmuramoyl-L-alanyl-D-glutamate synthetase (EC 6.3.2.9), encoded by EUBG_RS23285.
- ATP + L-lysine + UDP-N-acetylmuramoyl-L-alanyl-D-glutamate <=> ADP + proton + hydrogenphosphate + UDP-N-acetylmuramoyl-L-alanyl-alpha-D-glutamyl-L-lysine in the cytosol. UDP-N-acetylmuramoyl-L-alanyl-D-glutamate:L-lysine ligase, encoded by EUBG_RS07615 or WP_000192748.1.
- meso-2,6-Diaminoheptanedioate + ATP + UDP-N-acetylmuramoyl-L-alanyl-D-glutamate => ADP + proton + hydrogenphosphate + UDP-N-acetylmuramoyl-L-alanyl-D-gamma-glutamyl-meso-2,6-diaminopimelate in the cytosol. UDP-N-acetylmuramoyl-L-alanyl-D-glutamyl-meso-2,6-diaminopimelate synthetase (EC 6.3.2.13), encoded by EUBG_RS23300.
- D-Alanyl-D-alanine + ATP + UDP-N-acetylmuramoyl-L-alanyl-D-gamma-glutamyl-meso-2,6-diaminopimelate => ADP + proton + hydrogenphosphate + UDP-N-acetylmuramoyl-L-alanyl-D-glutamyl-meso-2,6-diaminopimeloyl-D-alanyl-D-alanine in the cytosol. UDP-N-acetylmuramoyl-L-alanyl-D-glutamyl-meso-2,6-diaminopimeloyl-D-alanyl-D-alanine synthetase (EC 6.3.2.15), no gene assigned.
- Undecaprenyl phosphate + UDP-N-acetylmuramoyl-L-alanyl-D-glutamyl-meso-2,6-diaminopimeloyl-D-alanyl-D-alanine => Undecaprenyl-diphospho-N-acetylmuramoyl-L-alanyl-D-glutamyl-meso-2,6-diaminopimeloyl-D-alanyl-D-alanine + UMP in the cytosol. phospho-N-acetylmuramoyl-pentapeptide-transferase (meso-2,6-diaminopimelate) (EC 2.7.8.13), encoded by WP_000964131.1 or EUBG_RS23290.
- UDP-N-acetyl-alpha-D-glucosamine(2-) + Undecaprenyl-diphospho-N-acetylmuramoyl-L-alanyl-D-glutamyl-meso-2,6-diaminopimeloyl-D-alanyl-D-alanine => proton + Undecaprenyl-diphospho-N-acetylmuramoyl-(N-acetylglucosamine)-L-ala-D-glu-meso-2,6-diaminopimeloyl-D-ala-D-ala + UDP in the cytosol. UDP-N-acetylglucosamine-N-acetylmuramyl-(pentapeptide)pyrophosphoryl-undecaprenol N-acetylglucosamine transferase (EC 2.4.1.227), encoded by EUBG_RS23275 or WP_000016559.1.
- ATP + Ammonium + Undecaprenyl-diphospho-N-acetylmuramoyl-(N-acetylglucosamine)-L-ala-D-glu-meso-2,6-diaminopimeloyl-D-ala-D-ala => ADP + proton + hydrogenphosphate + Undecaprenyl-diphospho-N-acetylmuramoyl-(N-acetylglucosamine)-L-alanyl-D-glutaminyl-meso-2,6-diaminopimeloyl-D-alanyl-D-alanine in the cytosol. glutamine synthetase (uaagmda) (EC 6.3.1.2), encoded by EUBG_RS02125.
- Peptidoglycan polymer (n-1 subunits) + proton + Undecaprenyl-diphospho-N-acetylmuramoyl-(N-acetylglucosamine)-L-ala-D-glu-meso-2,6-diaminopimeloyl-D-ala-D-ala => Peptidoglycan polymer (n subunits) + Carbon dioxide + Undecaprenyl diphosphate in the cytosol. Peptidoglycan subunit synthesis, encoded by EUBG_RS22990 or EUBG_RS04910.
- Water + Undecaprenyl diphosphate => proton + hydrogenphosphate + Undecaprenyl phosphate in the cytosol. undecaprenyl-diphosphatase (EC 3.6.1.27), encoded by WP_001305111.1 or EUBG_RS06485 or WP_000892317.1.
- UDP-N-acetyl-alpha-D-glucosamine(2-) + Undecaprenyl phosphate => UMP + Undecaprenyl diphospho N-acetyl-glucosamine in the cytosol. UDP-N-acetylglucosamine:undecaprenylphosphate N-acetylglucosamine -1-phosphate transferase (EC 2.7.8.33), encoded by EUBG_RS02540.
- UDP-N-acetylmuramoyl-L-alanyl-gamma-D-glutamyl-L-lysyl-D-alanyl-D-alanine + Undecaprenyl phosphate => Undecaprenyl-diphospho-N-acetylmuramoyl-L-alanyl-gamma-D-glutamyl-L-lysyl-D-alanyl-D-alanine + UMP in the cytosol. phospho-N-acetylmuramoyl-pentapeptide-transferase (gamma-glutamate) (EC 2.7.8.13), encoded by WP_000964131.1 or EUBG_RS23290.
- Undecaprenyl-diphospho-N-acetylmuramoyl-L-alanyl-gamma-D-glutamyl-L-lysyl-D-alanyl-D-alanine + UDP-N-acetyl-alpha-D-glucosamine(2-) => proton + Undecaprenyl-diphospho-N-acetylmuramoyl-(N-acetylglucosamine)-L-alanyl-gamma-D-glutamyl-L-lysyl-D-alanyl-D-alanine + UDP in the cytosol. UDP-N-acetylglucosamine-N-acetylmuramyl-(pentapeptide)pyrophosphoryl-undecaprenol N-acetylglucosamine transferase (EC 2.4.1.227), encoded by WP_000016559.1 or EUBG_RS23275.
- ATP + Ammonium + Undecaprenyl-diphospho-N-acetylmuramoyl-(N-acetylglucosamine)-L-alanyl-gamma-D-glutamyl-L-lysyl-D-alanyl-D-alanine => ADP + proton + hydrogenphosphate + Undecaprenyl-diphospho-N-acetylmuramoyl-(N-acetylglucosamine)-L-alanyl-D-isoglutaminyl-L-lysyl-D-alanyl-D-alanine in the cytosol. glutamine synthetase (uaaGgla) (EC 6.3.1.2), encoded by EUBG_RS02125.
- Farnesyl diphosphate + 8 Isopentenyl diphosphate => 8 Diphosphate + Undecaprenyl diphosphate in the cytosol. Undecaprenyl diphosphate synthase (EC 2.5.1.31), encoded by EUBG_RS22875.
- 2-Octaprenyl-6-methoxy-1,4-benzoquinone + S-Adenosyl-L-methionine => 2-Octaprenyl-3-methyl-6-methoxy-1,4-benzoquinone + S-Adenosyl-L-homocysteine + proton in the cytosol. URFGTT (EC 2.1.1.-), encoded by 1048256.3.4857_13.peg.

Subsystem: Cell wall biosynthesis